EMBL GEMs Bifidobacterium angulatum DSM 20098 JCM 7096: genome-scale metabolic model of Bifidobacterium angulatum DSM 20098 JCM 7096
Built automatically with CarveMe from the RefSeq genome (Machado et al. 2018, PMID 30192979).

The model has 1016 reactions, 786 metabolites and 405 genes. Metabolites by compartment: cytosol 554, extracellular space 119, periplasm 113.
The model file names no subsystems; reactions are grouped by the subsystem or pathway that their identifiers have in BiGG, VMH, KEGG or MetaCyc, so a group may be only a fragment of its pathway.

Subsystems (reactions, genes):
- Exchange and demand reactions: 122, 0
- Glycerophospholipid metabolism: 80, 10
- Transport, Inner Membrane: 78, 31
- Cofactor and Prosthetic Group Biosynthesis: 74, 48
- Transport: 64, 39
- Cell Envelope Biosynthesis: 60, 25
- Nucleotide Salvage Pathway: 57, 24
- Alternate Carbon Metabolism: 50, 32
- Transport, Outer Membrane Porin: 40, 2
- Transport, extracellular: 29, 15
- Inorganic Ion Transport and Metabolism: 28, 9
- Purine and Pyrimidine Biosynthesis: 23, 23
- Tyrosine, Tryptophan, and Phenylalanine Metabolism: 20, 18
- Methionine Metabolism: 18, 11
- Glycolysis / Gluconeogenesis: 18, 19
- Arginine and proline metabolism: 17, 13
- Valine, leucine, and isoleucine metabolism: 15, 10
- Folate Metabolism: 12, 7
- Threonine and Lysine Metabolism: 11, 11
- Histidine metabolism: 10, 9
- Reactions with no subsystem: 10, 6
- Alanine and Aspartate Metabolism: 9, 11
- Pentose phosphate pathway: 9, 7
- Citric Acid Cycle: 7, 7
- Cysteine Metabolism: 7, 7
- 4 hydroxyphenylacetate catabolism: 6, 2
- Murein Recycling: 6, 0
- Pyruvate metabolism: 6, 6
- Glycine and Serine Metabolism: 6, 7
- Carbohydrates and related molecules: 5, 4
- Polyprenyl Metabolism: 5, 2
- Vitamins and Cofactor Biosynthesis: 5, 3
- Nitrogen metabolism: 4, 2
- Methylglyoxal Metabolism: 4, 6
- Oxidative Phosphorylation: 4, 5
- Xylan Metabolism: 4, 2
- Glutamate metabolism: 4, 5
- Transport, Outer Membrane: 3, 1
- Murein Biosynthesis: 3, 3
- Anaplerotic Reactions: 3, 3
- PHAs Metabolism: 2, 0
- Tyrosine metabolism: 2, 1
- Membrane Lipid Metabolism: 2, 0
- Nucleotide Metabolism: 2, 2
- Purine metabolism: 2, 0
- Starch and sucrose metabolism: 2, 4
- Aromatic Compound degradation: 2, 0
- Pyrimidine metabolism: 2, 1
- Secondary transporters: 2, 0
- Fatty acid activation: 2, 2
- Galactose metabolism: 2, 2
- Glucan Metabolism: 2, 2
- Glycine, serine, alanine, and threonine metabolism: 2, 2
- Fructose and mannose metabolism: 2, 1
- Mannitol Metabolism: 2, 1
- NAD Metabolism: 2, 1
- Biomass and maintenance functions: 2, 2
- Amino Acid Metabolism: 2, 4
- TCA cycle: 2, 2
- Gluconeogenesis: 2, 0
- Respiration: 2, 2
- Nucleotides and nucleic acids: 2, 1
- Aminosugars metabolism: 1, 1
- Nucleotides: 1, 1
- Coenzymes and prosthetic groups: 1, 1
- Purine metabolism (De novo): 1, 2
- IMP Biosynthesis: 1, 0
- Glycerolipid metabolism: 1, 1
- beta-Alanine metabolism: 1, 0
- Respiratory chain: 1, 0
- ROS Detoxification: 1, 0
- Cellulose Metabolism: 1, 0
- Folate biosynthesis: 1, 1
- UTP/CTP de novo Synthesis: 1, 1
- Phosphate and sulfur: 1, 0
- Membrane bioenergetics: 1, 1
- Putative Transporters: 1, 1
- DGLU transport: 1, 0
- Glyoxylate Metabolism: 1, 1
- Calvin cycle/Pentose phosphate pathway: 1, 0
- Butanoate metabolism: 1, 1
- Energy Metabolism: 1, 0
- Laminarine Metabolism: 1, 2
- Photosynthesis: 1, 1
- Inositol phosphate metabolism: 1, 0
- Nicotinate and nicotinamide metabolism: 1, 1
- Fatty Acid Metabolism: 1, 0
- Starch metabolism: 1, 1
- Raffinose Metabolism: 1, 2
- Alternate Carbon source: 1, 1
- Glycogen and sucrose metabolism: 1, 0
- Alanine, aspartate and glutamate metabolism: 1, 0
- Glyoxylate and dicarboxylate metabolism: 1, 0
- Oxidoreduction of electron transfer metabolites: 1, 0
- Cofactor and Prosthetic Group Metabolism: 1, 0
- ATP-driven transport: 1, 5
- Thiamine metabolism: 1, 1
- Tryptophan metabolism: 1, 1

Biomass reaction Biomass reaction: 0.000215957 10-Formyltetrahydrofolate + 0.497466 L-Alanine + 0.000215957 S-Adenosyl-L-methionine + 0.286451 L-Arginine + 0.233442 L-Asparagine + 0.233442 L-Aspartate + 52.4155 ATP + 0.00504062 Calcium + 0.00504062 Chloride + 0.000557809 Coenzyme A + 9.68419e-05 Co2+ + 0.129292 CTP + 0.000686609 Cu2+ + 0.0886878 L-Cysteine + 0.0253397 DATP + 0.0261638 DCTP + 0.0261638 DGTP + 0.0253397 DTTP + 0.000215957 Flavin adenine dinucleotide oxidized + 0.00650293 Fe2+ + 0.00756142 Fe3+ + 0.254849 L-Glutamine + 0.254849 L-Glutamate + 0.59329 Glycine + 0.208303 GTP + 47.0666 H2O + 0.0917461 L-Histidine + 0.281354 L-Isoleucine + 0.189029 Potassium + 0.436303 L-Leucine + 0.332324 L-Lysine + 0.148832 L-Methionine + 0.00840103 Magnesium + 0.000215957 5,10-Methylenetetrahydrofolate + 0.000669178 Mn2+ + 9.68419e-05 Menaquinol 8 + 0.00177318 Nicotinamide adenine dinucleotide + 0.000432883 Nicotinamide adenine dinucleotide phosphate + 0.179414 L-Phenylalanine + 0.214074 L-Proline + 0.000215957 Pyridoxal 5'-phosphate + 0.000215957 Riboflavin + 0.208977 L-Serine + 0.004201 Sulfate + 0.000215957 5,6,7,8-Tetrahydrofolate + 0.000215957 Thiamine diphosphate + 0.245675 L-Threonine + 0.0550478 L-Tryptophan + 0.133541 L-Tyrosine + 0.0968419 Undecaprenyl-diphospho-N-acetylmuramoyl-(N-acetylglucosamine)-L-ala-D-glu-meso-2,6-diaminopimeloyl-D-ala-D-ala + 0.139553 UTP + 0.409798 L-Valine + 0.000330231 Zinc => 52.2462 ADP + 52.2462 H+ + 52.242 Phosphate + 0.749462 Diphosphate